One subsystem of filtered-Reactions.tbl (DriesClose/Validation-PaRMMoSaHN), a genome-scale metabolic model of an organism or community that the file does not name: 4 reactions and 2 genes.

- H2O + N-Acetyl-D-glucosamine 6-phosphate → Acetate + D-Glucosamine phosphate in the cytosol. N-Acetyl-D-glucosamine-6-phosphate amidohydrolase (EC 3.5.1.25, 3.5.1.80), encoded by KDHFCO_05855.
- H2O + N-Acetyl-D-galactosamine 6-phosphate ⇌ Acetate + D-Galactosamine 6-phosphate in the cytosol. N-Acetyl-D-galactosamine 6-phosphate amidohydrolase (EC 3.5.1.25, 3.5.1.80), encoded by KDHFCO_05855.
- H2O + D-Glucosamine phosphate → NH3 + D-fructose-6-phosphate in the cytosol. D-glucosamine-6-phosphate aminohydrolase (ketol isomerizing) (EC 3.5.99.6, 5.3.1.10), encoded by KDHFCO_04860.
- H2O + D-Glucosamine phosphate → NH3 + 6-O-phosphonato-beta-D-fructofuranose in the cytosol. D-glucosamine-6-phosphate aminohydrolase (ketol isomerizing) (EC 3.5.99.6, 5.3.1.10), encoded by KDHFCO_04860.

Genes: KDHFCO_04860, KDHFCO_05855

Subsystem: N-acetylglucosamine degradation I